A KEGG organism pathway
Organism: Aeromonas hydrophila subsp. hydrophila AL09-71 (Prokaryotes > Bacteria > other Gammaproteobacteria > Aeromonas) (part 8 of 8)
Genes are placed on KEGG's reference pathway by orthology. The organism may not use every step.

## Further reactions
  Glutathione <=> R-S-Glutathione. RX + Glutathione <=> Halide + R-S-Glutathione (R03522, EC 2.5.1.18). Catalysed by glutathione S-transferase: V428_02745, V428_06665, V428_07845, V428_11745, V428_12120, V428_12140, V428_14590.
  R-S-Glutathione <=> R-S-Cysteinylglycine. R-S-Glutathione + H2O <=> R-S-Cysteinylglycine + L-Glutamate (R03916, EC 2.3.2.2). Catalysed by gamma-glutamyltranspeptidase / glutathione hydrolase: V428_17010.
  R-S-Cysteinylglycine <=> S-Substituted L-cysteine. R-S-Cysteinylglycine + H2O <=> S-Substituted L-cysteine + Glycine (R04951, EC 3.4.11.1, 3.4.11.2, 3.4.13.-). Catalysed by leucyl aminopeptidase: V428_11350; aminopeptidase N: pepN; dipeptidase D: V428_18935.
  Glutathione disulfide <=> Glutathione. 2 Glutathione + NADP+ <=> Glutathione disulfide + NADPH + H+ (R00115, EC 1.8.1.7). Catalysed by glutathione reductase (NADPH): V428_00095.
  Glutathione disulfide <=> Glutathione. Hydrogen peroxide + 2 Glutathione <=> Glutathione disulfide + 2 H2O (R00274, EC 1.11.1.9). Catalysed by glutathione peroxidase: V428_03460, V428_11250.
  Glutathione disulfide <=> Glutathione. 2 Glutathione + ROOH <=> Glutathione disulfide + H2O + ROH (R12578, EC 1.11.1.27). Catalysed by glutaredoxin/glutathione-dependent peroxiredoxin: V428_06920.
  Tetrathionate <=> Thiosulfate. Tetrathionate + 2 e- <=> 2 Thiosulfate (R10150). Catalysed by tetrathionate reductase subunit A: V428_18225; tetrathionate reductase subunit B: V428_18235; tetrathionate reductase subunit C: V428_18230.
  L-Fucose <=> L-Fuculose (R03163, EC 5.3.1.25, 5.3.1.3). Catalysed by L-fucose/D-arabinose isomerase: fucI (V428_07345).
  L-Fuculose <=> L-Fuculose 1-phosphate. ATP + L-Fuculose <=> ADP + L-Fuculose 1-phosphate (R03241, EC 2.7.1.51). Catalysed by L-fuculokinase: V428_07340.
  L-Fuculose 1-phosphate <=> Glycerone phosphate. L-Fuculose 1-phosphate <=> Glycerone phosphate + (S)-Lactaldehyde (R02262, EC 4.1.2.17). Catalysed by L-fuculose-phosphate aldolase: V428_07335.
  Nitroalkane <=> Nitrite. Ethylnitronate + Oxygen + Reduced FMN <=> Acetaldehyde + Nitrite + FMN + H2O (R00025, EC 1.13.12.16). Catalysed by nitronate monooxygenase: V428_04020.
  Pyridoxal <=> Pyridoxal phosphate. Pyridoxal phosphate + H2O <=> Pyridoxal + Orthophosphate (R00173, EC 3.1.3.74). Catalysed by pyridoxal phosphatase: V428_19805; sugar-phosphatase / pyridoxal phosphatase: V428_00175.
  4-Hydroxy-2-oxoglutarate <=> Glyoxylate. 4-Hydroxy-2-oxoglutarate <=> Pyruvate + Glyoxylate (R00470, EC 4.1.3.42). Catalysed by 2-dehydro-3-deoxyphosphogluconate aldolase / (4S)-4-hydroxy-2-oxoglutarate aldolase: V428_01535.
  L-Asparagine <=> L-Aspartate. ATP + L-Aspartate + Ammonia <=> AMP + Diphosphate + L-Asparagine (R00483, EC 6.3.1.1). Catalysed by aspartate--ammonia ligase: V428_22395.
  L-Asparagine <=> L-Aspartate. L-Asparagine + H2O <=> L-Aspartate + Ammonia (R00485, EC 3.5.1.1). Catalysed by L-asparaginase: ansA (V428_18635), ansB (V428_21160).
  L-Asparagine <=> L-Aspartate. ATP + L-Aspartate + L-Glutamine + H2O <=> AMP + Diphosphate + L-Asparagine + L-Glutamate (R00578, EC 6.3.5.4). Catalysed by asparagine synthase (glutamine-hydrolysing): asnB (V428_14580).
  ITP <=> IMP. ITP + H2O <=> IMP + Diphosphate (R00720, EC 3.6.1.66). Catalysed by XTP/dITP diphosphohydrolase: V428_04500; nucleoside triphosphate diphosphatase: mazG.
  ITP <=> IDP. ATP + IDP <=> ADP + ITP (R00722, EC 2.7.4.6). Catalysed by nucleoside-diphosphate kinase: V428_09940.
  Ethanol <=> Acetaldehyde. Ethanol + NAD+ <=> Acetaldehyde + NADH + H+ (R00754, EC 1.1.1.1). Catalysed by S-(hydroxymethyl)glutathione dehydrogenase / alcohol dehydrogenase: V428_01170; acetaldehyde dehydrogenase / alcohol dehydrogenase: V428_14380; alcohol dehydrogenase: V428_08370.
  Maltose 6'-phosphate <=> D-Glucose 6-phosphate. H2O + Maltose 6'-phosphate <=> D-Glucose + D-Glucose 6-phosphate (R00838, EC 3.2.1.122). Catalysed by maltose-6'-phosphate glucosidase: V428_00660.
  D-Ribose <=> D-Ribose 5-phosphate. ATP + D-Ribose <=> ADP + D-Ribose 5-phosphate (R01051, EC 2.7.1.15). Catalysed by ribokinase: V428_11720.
  ADP-ribose <=> D-Ribose 5-phosphate. ADP-ribose + H2O <=> AMP + D-Ribose 5-phosphate (R01054, EC 3.6.1.13, 3.6.1.-). Catalysed by ADP-ribose diphosphatase: nudF (V428_20845); ADP compounds hydrolase: V428_03135.
  Butanal <=> Butanoyl-CoA. Butanal + CoA + NAD+ <=> Butanoyl-CoA + NADH + H+ (R01172, EC 1.2.1.10). Catalysed by acetaldehyde dehydrogenase (acetylating): V428_07465; acetaldehyde dehydrogenase / alcohol dehydrogenase: V428_14380.
  O-Acetyl-L-homoserine <=> L-Homocysteine. O-Acetyl-L-homoserine + Hydrogen sulfide <=> L-Homocysteine + Acetate (R01287, EC 2.5.1.49). Catalysed by O-acetylhomoserine (thiol)-lyase: V428_02750.
  5-Methylcytosine <=> Thymine. 5-Methylcytosine + H2O <=> Thymine + Ammonia (R01411, EC 3.5.4.1). Catalysed by cytosine/creatinine deaminase: V428_00490.
  Cob(I)alamin <=> Cobamide coenzyme. ATP + Cob(I)alamin <=> Triphosphate + Cobamide coenzyme (R01492, EC 2.5.1.17). Catalysed by cob(I)alamin adenosyltransferase: V428_10255, V428_22815.
  Deoxycytidine <=> dCMP. dCMP + H2O <=> Deoxycytidine + Orthophosphate (R01664, EC 3.1.3.5, 3.1.3.89, 3.1.3.-). Catalysed by 5'-nucleotidase: V428_10650, V428_17580; 5'-nucleotidase: V428_14565; 5'/3'-nucleotidase: V428_04395; 5'-deoxynucleotidase: V428_13295; pyrimidine 5'-nucleotidase: V428_11355; 5'-nucleotidase / UDP-sugar diphosphatase: V428_05600.
  Pyridoxal <=> Pyridoxamine. Pyridoxamine + H2O + Oxygen <=> Pyridoxal + Ammonia + Hydrogen peroxide (R01710, EC 1.4.3.5). Catalysed by pyridoxamine 5'-phosphate oxidase: V428_07840.
  Pyridoxal <=> Pyridoxine. Pyridoxine + Oxygen <=> Pyridoxal + Hydrogen peroxide (R01711, EC 1.4.3.5). Catalysed by pyridoxamine 5'-phosphate oxidase: V428_07840.
  (R)-S-Lactoylglutathione <=> (R)-Lactate. (R)-S-Lactoylglutathione + H2O <=> Glutathione + (R)-Lactate (R01736, EC 3.1.2.6). Catalysed by hydroxyacylglutathione hydrolase: V428_08900, V428_12170.
  O-Acetyl-L-homoserine <=> L-Homoserine. Acetyl-CoA + L-Homoserine <=> CoA + O-Acetyl-L-homoserine (R01776, EC 2.3.1.31). Catalysed by homoserine O-succinyltransferase/O-acetyltransferase: V428_02665.
  D-Glucosamine <=> D-Glucosamine 6-phosphate. ATP + D-Glucosamine <=> ADP + D-Glucosamine 6-phosphate (R01961, EC 2.7.1.8). Catalysed by glucosamine kinase: V428_17270.
  O-Acetyl-L-homoserine <=> L-Homocysteine. O-Acetyl-L-homoserine + Thiosulfate + Thioredoxin + H+ <=> L-Homocysteine + Sulfite + Thioredoxin disulfide + Acetate (R02026). Catalysed by cystathionine gamma-synthase: V428_03165; O-acetylhomoserine (thiol)-lyase: V428_02750.
  Mannitol <=> D-Mannitol 1-phosphate. D-Mannitol 1-phosphate + H2O <=> Mannitol + Orthophosphate (R02167, EC 3.1.3.22). Catalysed by mannitol-1-/sugar-/sorbitol-6-phosphatase: V428_17975; mannitol-1-/sugar-/sorbitol-6-/2-deoxyglucose-6-phosphatase: V428_12830.
  D-Mannitol 1-phosphate <=> D-Fructose 6-phosphate. D-Mannitol 1-phosphate + NAD+ <=> D-Fructose 6-phosphate + NADH + H+ (R00758, EC 1.1.1.17). Catalysed by mannitol-1-phosphate 5-dehydrogenase: V428_02960.
  (S)-Lactaldehyde <=> Methylglyoxal. (S)-Lactaldehyde + NAD+ <=> Methylglyoxal + NADH + H+ (R10715, EC 1.1.1.6). Catalysed by glycerol dehydrogenase: V428_11205, gldA.
  Nicotinamide-beta-riboside <=> Nicotinamide. Nicotinamide-beta-riboside + Orthophosphate <=> Nicotinamide + alpha-D-Ribose 1-phosphate (R02294, EC 2.4.2.1). Catalysed by purine-nucleoside phosphorylase: V428_05350; purine-nucleoside phosphorylase: deoD.
  Nicotinamide-beta-riboside <=> Nicotinamide D-ribonucleotide. Nicotinamide D-ribonucleotide + H2O <=> Nicotinamide-beta-riboside + Orthophosphate (R02323, EC 3.1.3.5). Catalysed by 5'-nucleotidase: V428_10650, V428_17580; 5'-nucleotidase: V428_14565; 5'/3'-nucleotidase: V428_04395; 5'-nucleotidase / UDP-sugar diphosphatase: V428_05600.
  Nicotinamide D-ribonucleotide <=> NAD+. NAD+ + H2O <=> AMP + Nicotinamide D-ribonucleotide (R00103, EC 3.6.1.22, 3.6.1.9). Catalysed by NAD+ diphosphatase: nudC; nucleoside triphosphate diphosphatase: mazG.
  Nicotinamide D-ribonucleotide <=> NAD+. ATP + Nicotinamide D-ribonucleotide <=> Diphosphate + NAD+ (R00137, EC 2.7.7.18). Catalysed by nicotinate-nucleotide adenylyltransferase: V428_18055.
  Nicotinamide D-ribonucleotide <=> Nicotinate D-ribonucleotide. Nicotinamide D-ribonucleotide + H2O <=> Nicotinate D-ribonucleotide + Ammonia (R02322, EC 3.5.1.42). Catalysed by nicotinamide-nucleotide amidase: V428_20595.
  Deoxycytidine <=> Deoxyuridine. Deoxycytidine + H2O <=> Deoxyuridine + Ammonia (R02485, EC 3.5.4.5). Catalysed by cytidine deaminase: V428_10545.
  Deoxyuridine <=> dUMP. ATP + Deoxyuridine <=> ADP + dUMP (R02099, EC 2.7.1.21). Catalysed by thymidine kinase: V428_10270.
  Deoxyuridine <=> dUMP. dUMP + H2O <=> Deoxyuridine + Orthophosphate (R02102, EC 3.1.3.5, 3.1.3.89, 3.1.3.-). Catalysed by 5'-nucleotidase: V428_10650, V428_17580; 5'-nucleotidase: V428_14565; 5'/3'-nucleotidase: V428_04395; 5'-deoxynucleotidase: V428_13295; pyrimidine 5'-nucleotidase: V428_11355; 5'-nucleotidase / UDP-sugar diphosphatase: V428_05600.
  Deoxyuridine <=> Uracil. Deoxyuridine + Orthophosphate <=> Uracil + 2-Deoxy-D-ribose 1-phosphate (R02484, EC 2.4.2.3, 2.4.2.4, 2.4.2.1). Catalysed by uridine phosphorylase: V428_08375, V428_17645; thymidine phosphorylase: V428_20210; purine-nucleoside phosphorylase: V428_05350; purine-nucleoside phosphorylase: deoD.
  (R)-S-Lactoylglutathione <=> Methylglyoxal. (R)-S-Lactoylglutathione <=> Glutathione + Methylglyoxal (R02530, EC 4.4.1.5). Catalysed by lactoylglutathione lyase: V428_14105, V428_14500, V428_21905.
  Mannitol <=> D-Mannitol 1-phosphate. Protein N(pi)-phospho-L-histidine + Mannitol <=> Protein histidine + D-Mannitol 1-phosphate (R02704, EC 2.7.1.197). Catalysed by mannitol PTS system EIICBA or EIICB component: V428_02965.
  beta-D-Fructose 6-phosphate <=> alpha-D-Glucose 6-phosphate. alpha-D-Glucose 6-phosphate <=> beta-D-Fructose 6-phosphate (R02740, EC 5.3.1.9). Catalysed by glucose-6-phosphate isomerase: pgi; glucose-6-phosphate isomerase, archaeal: V428_11555.
  2-Deoxy-D-ribose 1-phosphate <=> 2-Deoxy-D-ribose 5-phosphate (R02749, EC 5.4.2.7). Catalysed by phosphopentomutase: V428_20205.
  2-Deoxy-D-ribose 5-phosphate <=> D-Glyceraldehyde 3-phosphate. 2-Deoxy-D-ribose 5-phosphate <=> D-Glyceraldehyde 3-phosphate + Acetaldehyde (R01066, EC 4.1.2.4). Catalysed by deoxyribose-phosphate aldolase: V428_05360, V428_20215.
  2-Deoxy-D-ribose 5-phosphate <=> Deoxyribose. 2-Deoxy-D-ribose 5-phosphate + ADP <=> Deoxyribose + ATP (R02750, EC 2.7.1.15). Catalysed by ribokinase: V428_11720.
  3-Oxoacyl-[acyl-carrier protein] <=> (3R)-3-Hydroxyacyl-[acyl-carrier protein]. (3R)-3-Hydroxyacyl-[acyl-carrier protein] + NADP+ <=> 3-Oxoacyl-[acyl-carrier protein] + NADPH + H+ (R02767, EC 1.1.1.100). Catalysed by 3-oxoacyl-[acyl-carrier protein] reductase: fabG.
  (3R)-3-Hydroxyacyl-[acyl-carrier protein] <=> trans-2,3-Dehydroacyl-[acyl-carrier protein]. (3R)-3-Hydroxyacyl-[acyl-carrier protein] <=> trans-2,3-Dehydroacyl-[acyl-carrier protein] + H2O (R10208, EC 4.2.1.59). Catalysed by 3-hydroxyacyl-[acyl-carrier protein] dehydratase / trans-2-decenoyl-[acyl-carrier protein] isomerase: V428_11885; 3-hydroxyacyl-[acyl-carrier-protein] dehydratase: V428_06530.
  UDP-N-acetylmuramoyl-L-alanine <=> UDP-N-acetylmuramoyl-L-alanyl-D-glutamate. ATP + UDP-N-acetylmuramoyl-L-alanine + D-Glutamate <=> ADP + Orthophosphate + UDP-N-acetylmuramoyl-L-alanyl-D-glutamate (R02783, EC 6.3.2.9). Catalysed by UDP-N-acetylmuramoylalanine--D-glutamate ligase: murD (V428_21460).
  UDP-N-acetylmuramoyl-L-alanyl-gamma-D-glutamyl-L-lysine <=> UDPMurNAc(oyl-L-Ala-D-gamma-Glu-L-Lys-D-Ala-D-Ala). ATP + UDP-N-acetylmuramoyl-L-alanyl-gamma-D-glutamyl-L-lysine + D-Alanyl-D-alanine <=> ADP + Orthophosphate + UDPMurNAc(oyl-L-Ala-D-gamma-Glu-L-Lys-D-Ala-D-Ala) (R04573, EC 6.3.2.10). Catalysed by UDP-N-acetylmuramoyl-tripeptide--D-alanyl-D-alanine ligase: murF.
  UDPMurNAc(oyl-L-Ala-D-gamma-Glu-L-Lys-D-Ala-D-Ala) <=> MurAc(oyl-L-Ala-D-gamma-Glu-L-Lys-D-Ala-D-Ala)-diphospho-undecaprenol. UDPMurNAc(oyl-L-Ala-D-gamma-Glu-L-Lys-D-Ala-D-Ala) + di-trans,poly-cis-Undecaprenyl phosphate <=> UMP + MurAc(oyl-L-Ala-D-gamma-Glu-L-Lys-D-Ala-D-Ala)-diphospho-undecaprenol (R05629, EC 2.7.8.13). Catalysed by phospho-N-acetylmuramoyl-pentapeptide-transferase: V428_21465.
  MurAc(oyl-L-Ala-D-gamma-Glu-L-Lys-D-Ala-D-Ala)-diphospho-undecaprenol <=> Undecaprenyl-diphospho-N-acetylmuramoyl-(N-acetylglucosamine)-L-alanyl-gamma-D-glutamyl-L-lysyl-D-alanyl-D-alanine. MurAc(oyl-L-Ala-D-gamma-Glu-L-Lys-D-Ala-D-Ala)-diphospho-undecaprenol + UDP-N-acetyl-alpha-D-glucosamine <=> Undecaprenyl-diphospho-N-acetylmuramoyl-(N-acetylglucosamine)-L-alanyl-gamma-D-glutamyl-L-lysyl-D-alanyl-D-alanine + UDP (R05662, EC 2.4.1.227). Catalysed by UDP-N-acetylglucosamine--N-acetylmuramyl-(pentapeptide) pyrophosphoryl-undecaprenol N-acetylglucosamine transferase: murG.
  XTP <=> Xanthosine 5'-phosphate. XTP + H2O <=> Xanthosine 5'-phosphate + Diphosphate (R02720, EC 3.6.1.66). Catalysed by XTP/dITP diphosphohydrolase: V428_04500.
  Pantetheine <=> Pantetheine 4'-phosphate. ATP + Pantetheine <=> ADP + Pantetheine 4'-phosphate (R02971, EC 2.7.1.33). Catalysed by type I pantothenate kinase: V428_22245.
  UDP-N-acetylmuramoyl-L-alanine <=> UDP-N-acetylmuramate. ATP + UDP-N-acetylmuramate + L-Alanine <=> ADP + Orthophosphate + UDP-N-acetylmuramoyl-L-alanine (R03193, EC 6.3.2.8). Catalysed by UDP-N-acetylmuramate--alanine ligase: murC (V428_21445).
  O-Acetyl-L-homoserine <=> L-Cystathionine. O-Acetyl-L-homoserine + L-Cysteine <=> L-Cystathionine + Acetate (R03217, EC 2.5.1.48). Catalysed by cystathionine gamma-synthase: V428_03165.
  Pseudouridine <=> Pseudouridine 5'-phosphate. ATP + Pseudouridine <=> ADP + Pseudouridine 5'-phosphate (R03315, EC 2.7.1.83). Catalysed by pseudouridine kinase: V428_18845.
  2',3'-Cyclic AMP <=> 3'-AMP. 2',3'-Cyclic AMP + H2O <=> 3'-AMP (R03537, EC 3.1.4.16). Catalysed by 2',3'-cyclic-nucleotide 2'-phosphodiesterase / 3'-nucleotidase: cpdB (V428_03010).
  3'-AMP <=> Adenosine. 3'-AMP + H2O <=> Adenosine + Orthophosphate (R01562, EC 3.1.3.6). Catalysed by 2',3'-cyclic-nucleotide 2'-phosphodiesterase / 3'-nucleotidase: cpdB; 5'/3'-nucleotidase: V428_04395.
  2',3'-Cyclic UMP <=> 3'-UMP. 2',3'-Cyclic UMP + H2O <=> 3'-UMP (R03538, EC 3.1.4.16). Catalysed by 2',3'-cyclic-nucleotide 2'-phosphodiesterase / 3'-nucleotidase: cpdB.
  3'-UMP <=> Uridine. 3'-UMP + H2O <=> Uridine + Orthophosphate (R01877, EC 3.1.3.6). Catalysed by 2',3'-cyclic-nucleotide 2'-phosphodiesterase / 3'-nucleotidase: cpdB; 5'/3'-nucleotidase: V428_04395.
  Carbamate <=> Carbamoyl phosphate. ATP + Carbamate <=> ADP + Carbamoyl phosphate (R01395, EC 2.7.2.2, 6.3.5.5). Catalysed by carbamate kinase: V428_12585, V428_16285, V428_22520; carbamoyl-phosphate synthase large subunit: carB; carbamoyl-phosphate synthase small subunit: V428_14970.
  L-Selenocysteine <=> L-Alanine + Hydrogen selenide. L-Selenocysteine + Reduced acceptor <=> Hydrogen selenide + L-Alanine + Acceptor (R03599, EC 4.4.1.16). Catalysed by cysteine desulfurase / selenocysteine lyase: V428_23065.
  Hydrogen selenide <=> Selenophosphoric acid. ATP + Hydrogen selenide + H2O <=> AMP + Selenophosphoric acid + Orthophosphate (R03595, EC 2.7.9.3). Catalysed by selenide, water dikinase: V428_12160.
  Selenophosphoric acid <=> L-Selenocysteinyl-tRNA(Sec). L-Seryl-tRNA(Sec) + Selenophosphoric acid <=> L-Selenocysteinyl-tRNA(Sec) + Orthophosphate (R08219, EC 2.9.1.1). Catalysed by L-seryl-tRNA(Ser) seleniumtransferase: V428_13765, V428_21610.
  Glutaminyl-tRNA <=> L-Glutamine. ATP + L-Glutamine + tRNA(Gln) <=> AMP + Diphosphate + Glutaminyl-tRNA (R03652, EC 6.1.1.18). Catalysed by glutaminyl-tRNA synthetase: V428_08720.
  2',3'-Cyclic CMP <=> 3'-CMP. 2',3'-Cyclic CMP + H2O <=> 3'-CMP (R03929, EC 3.1.4.16). Catalysed by 2',3'-cyclic-nucleotide 2'-phosphodiesterase / 3'-nucleotidase: cpdB.
  3'-CMP <=> Cytidine. 3'-CMP + H2O <=> Cytidine + Orthophosphate (R02370, EC 3.1.3.6). Catalysed by 2',3'-cyclic-nucleotide 2'-phosphodiesterase / 3'-nucleotidase: cpdB; 5'/3'-nucleotidase: V428_04395.
  3-Hydroxyisovaleryl-CoA <=> 3-Methylcrotonyl-CoA. 3-Hydroxyisovaleryl-CoA <=> 3-Methylcrotonyl-CoA + H2O (R04137, EC 4.2.1.17). Catalysed by 3-hydroxyacyl-CoA dehydrogenase / enoyl-CoA hydratase / 3-hydroxybutyryl-CoA epimerase: fadJ; 3-hydroxyacyl-CoA dehydrogenase / enoyl-CoA hydratase / 3-hydroxybutyryl-CoA epimerase / enoyl-CoA isomerase: fadB.
  2-Aminoethylphosphonate <=> Phosphonoacetaldehyde. 2-Aminoethylphosphonate + Pyruvate <=> Phosphonoacetaldehyde + L-Alanine (R04152, EC 2.6.1.37). Catalysed by 2-aminoethylphosphonate-pyruvate transaminase: V428_10765.
  Globoside <=> alpha-D-Galactosyl-(1->4)-beta-D-galactosyl-(1->4)-beta-D-glucosyl-(1<->1)-ceramide. alpha-D-Galactosyl-(1->4)-beta-D-galactosyl-(1->4)-beta-D-glucosyl-(1<->1)-ceramide + N-Acetyl-D-galactosamine <=> Globoside + H2O (R04184, EC 3.2.1.52). Catalysed by hexosaminidase: V428_08715, V428_17275.
  alpha-D-Galactosyl-(1->4)-beta-D-galactosyl-(1->4)-beta-D-glucosyl-(1<->1)-ceramide <=> Lactosylceramide. alpha-D-Galactosyl-(1->4)-beta-D-galactosyl-(1->4)-beta-D-glucosyl-(1<->1)-ceramide + H2O <=> D-Galactose + Lactosylceramide (R03618, EC 3.2.1.22). Catalysed by alpha-galactosidase: V428_10560.
  (2S,3S)-3-Hydroxy-2-methylbutanoyl-CoA <=> 2-Methylacetoacetyl-CoA. (2S,3S)-3-Hydroxy-2-methylbutanoyl-CoA + NAD+ <=> 2-Methylacetoacetyl-CoA + NADH + H+ (R04203, EC 1.1.1.35). Catalysed by 3-hydroxyacyl-CoA dehydrogenase / enoyl-CoA hydratase / 3-hydroxybutyryl-CoA epimerase: fadJ; 3-hydroxyacyl-CoA dehydrogenase / enoyl-CoA hydratase / 3-hydroxybutyryl-CoA epimerase / enoyl-CoA isomerase: fadB.
  (2S,3S)-3-Hydroxy-2-methylbutanoyl-CoA <=> 2-Methylbut-2-enoyl-CoA. (2S,3S)-3-Hydroxy-2-methylbutanoyl-CoA <=> 2-Methylbut-2-enoyl-CoA + H2O (R04204, EC 4.2.1.17). Catalysed by 3-hydroxyacyl-CoA dehydrogenase / enoyl-CoA hydratase / 3-hydroxybutyryl-CoA epimerase: fadJ; 3-hydroxyacyl-CoA dehydrogenase / enoyl-CoA hydratase / 3-hydroxybutyryl-CoA epimerase / enoyl-CoA isomerase: fadB.
  N-Acetyl-D-galactosaminyl-(N-acetylneuraminyl)-D-galactosyl-D-glucosylceramide <=> GM3. N-Acetyl-D-galactosaminyl-(N-acetylneuraminyl)-D-galactosyl-D-glucosylceramide + H2O <=> GM3 + N-Acetyl-D-galactosamine (R04586, EC 3.2.1.52). Catalysed by hexosaminidase: V428_08715, V428_17275.
  L-Selenocysteine <=> L-Selenocystathionine. O-Phosphorylhomoserine + L-Selenocysteine <=> L-Selenocystathionine + Orthophosphate (R04944, EC 2.5.1.48). Catalysed by cystathionine gamma-synthase: V428_03165.
  L-Selenocystathionine <=> Selenohomocysteine. L-Selenocystathionine + H2O <=> Selenohomocysteine + Ammonia + Pyruvate (R04941, EC 4.4.1.13). Catalysed by cysteine-S-conjugate beta-lyase: V428_07955, V428_17330.
  Selenohomocysteine <=> L-Selenomethionine. Selenohomocysteine + 5-Methyltetrahydropteroyltri-L-glutamate <=> L-Selenomethionine + Tetrahydropteroyltri-L-glutamate (R09365, EC 2.1.1.13, 2.1.1.14). Catalysed by 5-methyltetrahydrofolate--homocysteine methyltransferase: V428_02370; 5-methyltetrahydropteroyltriglutamate--homocysteine methyltransferase: V428_10855.
  L-Selenomethionine <=> Methaneselenol. L-Selenomethionine + H2O <=> Methaneselenol + Ammonia + 2-Oxobutanoate (R04770, EC 4.4.1.11). Catalysed by methionine-gamma-lyase: V428_10810.
  L-Selenomethionine <=> Selenomethionyl-tRNA(Met). ATP + L-Selenomethionine + tRNA(Met) <=> AMP + Diphosphate + Selenomethionyl-tRNA(Met) (R04773, EC 6.1.1.10). Catalysed by methionyl-tRNA synthetase: metG (V428_12115).
  L-Selenocysteine <=> L-Selenocystathionine. O-Succinyl-L-homoserine + L-Selenocysteine <=> L-Selenocystathionine + Succinate (R04946, EC 2.5.1.48). Catalysed by cystathionine gamma-synthase: V428_03165.
  GA2 <=> Lactosylceramide. GA2 + H2O <=> Lactosylceramide + N-Acetyl-D-galactosamine (R03492, EC 3.2.1.52). Catalysed by hexosaminidase: V428_08715, V428_17275.
  2',3'-Cyclic GMP <=> Guanosine 3'-phosphate. 2',3'-Cyclic GMP + H2O <=> Guanosine 3'-phosphate (R05135, EC 3.1.4.16). Catalysed by 2',3'-cyclic-nucleotide 2'-phosphodiesterase / 3'-nucleotidase: cpdB.
  Guanosine 3'-phosphate <=> Guanosine. Guanosine 3'-phosphate + H2O <=> Guanosine + Orthophosphate (R02148, EC 3.1.3.6). Catalysed by 2',3'-cyclic-nucleotide 2'-phosphodiesterase / 3'-nucleotidase: cpdB; 5'/3'-nucleotidase: V428_04395.
  trans-3-Chloroallyl aldehyde <=> trans-3-Chloro-2-propene-1-ol. trans-3-Chloro-2-propene-1-ol + NAD+ <=> trans-3-Chloroallyl aldehyde + NADH + H+ (R05233, EC 1.1.1.1). Catalysed by S-(hydroxymethyl)glutathione dehydrogenase / alcohol dehydrogenase: V428_01170; acetaldehyde dehydrogenase / alcohol dehydrogenase: V428_14380; alcohol dehydrogenase: V428_08370.
  cis-3-Chloroallyl aldehyde <=> cis-3-Chloro-2-propene-1-ol. cis-3-Chloro-2-propene-1-ol + NAD+ <=> cis-3-Chloroallyl aldehyde + NADH + H+ (R05234, EC 1.1.1.1). Catalysed by S-(hydroxymethyl)glutathione dehydrogenase / alcohol dehydrogenase: V428_01170; acetaldehyde dehydrogenase / alcohol dehydrogenase: V428_14380; alcohol dehydrogenase: V428_08370.
  Reduced riboflavin <=> Riboflavin. Reduced riboflavin + NADP+ <=> Riboflavin + NADPH + H+ (R05707, EC 1.5.1.41). Catalysed by NAD(P)H-flavin reductase: fre.
  L-Allothreonine <=> Glycine. L-Allothreonine <=> Glycine + Acetaldehyde (R06171, EC 4.1.2.49). Catalysed by L-allo-threonine aldolase: V428_10130.
  (R)-Lipoate <=> Lipoyl-AMP. ATP + (R)-Lipoate <=> Diphosphate + Lipoyl-AMP (R07770, EC 6.3.1.20). Catalysed by lipoate---protein ligase: lplA.
  N-Acetyl-D-galactosamine <=> N-Acetyl-D-galactosamine 6-phosphate. N-Acetyl-D-galactosamine + Protein N(pi)-phospho-L-histidine <=> N-Acetyl-D-galactosamine 6-phosphate + Protein histidine (R08366, EC 2.7.1.-). Catalysed by N-acetylgalactosamine PTS system EIIA component: V428_04300; N-acetylgalactosamine PTS system EIIB component: V428_04315; N-acetylgalactosamine PTS system EIIC component: V428_04310; N-acetylgalactosamine PTS system EIID component: V428_04305.
  N-Acetyl-D-galactosamine 6-phosphate <=> D-Galactosamine 6-phosphate. N-Acetyl-D-galactosamine 6-phosphate + H2O <=> D-Galactosamine 6-phosphate + Acetate (R05168, EC 3.5.1.-). Catalysed by N-acetylgalactosamine-6-phosphate deacetylase: V428_04295.
  D-Galactosamine <=> D-Galactosamine 6-phosphate. D-Galactosamine + Protein N(pi)-phospho-L-histidine <=> D-Galactosamine 6-phosphate + Protein histidine (R08367, EC 2.7.1.-). Catalysed by N-acetylgalactosamine PTS system EIIA component: V428_04300.
  Reduced riboflavin <=> Riboflavin. Reduced riboflavin + NAD+ <=> Riboflavin + NADH + H+ (R09750, EC 1.5.1.41). Catalysed by NAD(P)H-flavin reductase: fre.
  1D-chiro-Inositol <=> 1-Keto-D-chiro-inositol. 1D-chiro-Inositol + NAD+ <=> 1-Keto-D-chiro-inositol + NADH + H+ (R09951, EC 1.1.1.369). Catalysed by myo-inositol 2-dehydrogenase / D-chiro-inositol 1-dehydrogenase: V428_15270.
  Linamarin <=> Acetone cyanohydrin. Linamarin + H2O <=> Acetone cyanohydrin + beta-D-Glucose (R10040, EC 3.2.1.21). Catalysed by beta-glucosidase: V428_14770.
  Propane-1,2-diol <=> Hydroxyacetone. Propane-1,2-diol + NAD+ <=> Hydroxyacetone + NADH + H+ (R10717, EC 1.1.1.6). Catalysed by glycerol dehydrogenase: V428_11205, gldA.
  L-Allothreonine <=> L-2-Amino-3-oxobutanoic acid. L-Allothreonine + NADP+ <=> L-2-Amino-3-oxobutanoic acid + NADPH + H+ (R10851, EC 1.1.1.381). Catalysed by 3-hydroxy acid dehydrogenase / malonic semialdehyde reductase: V428_02720.
  (S)-2-Aminobutanoate <=> 2-Oxobutanoate. (S)-2-Aminobutanoate + 2-Oxoglutarate <=> 2-Oxobutanoate + L-Glutamate (R10991, EC 2.6.1.42). Catalysed by branched-chain amino acid aminotransferase: V428_22885.
  (S)-2-Aminobutanoate <=> gamma-L-Glutamyl-L-2-aminobutyrate. ATP + L-Glutamate + (S)-2-Aminobutanoate <=> ADP + Orthophosphate + gamma-L-Glutamyl-L-2-aminobutyrate (R10993, EC 6.3.2.2). Catalysed by glutamate---cysteine ligase: V428_03845.
  gamma-L-Glutamyl-L-2-aminobutyrate <=> Ophthalmate. ATP + gamma-L-Glutamyl-L-2-aminobutyrate + Glycine <=> ADP + Orthophosphate + Ophthalmate (R10994, EC 6.3.2.3). Catalysed by glutathione synthase: V428_17450.
  (R)-Lipoate <=> Enzyme N6-(lipoyl)lysine. ATP + (R)-Lipoate + [Lipoyl-carrier protein]-L-lysine <=> Protein N6-(lipoyl)lysine + AMP + Diphosphate (R11143, EC 6.3.1.20). Catalysed by lipoate---protein ligase: lplA.
  Acyl-[acyl-carrier protein] <=> Acyl phosphate. Acyl-[acyl-carrier protein] + Orthophosphate <=> Acyl phosphate + Acyl-carrier protein (R12240, EC 2.3.1.274). Catalysed by phosphate acyltransferase: V428_12045.
  (R)-Lipoate <=> Lipoylprotein. ATP + (R)-Lipoate + Glycine cleavage system H <=> Lipoylprotein + AMP + Diphosphate (R12433, EC 6.3.1.20). Catalysed by lipoate---protein ligase: lplA.
  Dihydrolipoate <=> Dihydrolipoyl-AMP. ATP + Dihydrolipoate <=> Dihydrolipoyl-AMP + Diphosphate (R12434). Catalysed by lipoate---protein ligase: lplA.
  Daidzin <=> Daidzein. Daidzin + H2O <=> Daidzein + beta-D-Glucose (R13051, EC 3.2.1.21). Catalysed by beta-glucosidase: V428_14770.
  Triuret <=> 1-Carboxybiuret. Triuret + H2O <=> 1-Carboxybiuret + Ammonia (R13636, EC 3.5.2.-). Catalysed by triuret hydrolase: V428_16270.
  Acyl-[acyl-carrier protein] + Malonyl-[acyl-carrier protein] <=> 3-Oxoacyl-[acyl-carrier protein] + CO2 + Acyl-carrier protein (R02768, EC 2.3.1.179, 2.3.1.41). Catalysed by 3-oxoacyl-[acyl-carrier-protein] synthase I: V428_10670, V428_18740; 3-oxoacyl-[acyl-carrier-protein] synthase II: V428_12020, V428_18725.

## Other genes on the map
  V428_11810: cbb3-type cytochrome c oxidase subunit I [K00404; EC 7.1.1.9]
  V428_11805: peptidase S41 [K00405]
  V428_11795: cytochrome Cbb3 [K00406]
  V428_11800: cytochrome oxidase [K00407]
  V428_09280: toxin-antitoxin system, toxin component [K00424; EC 7.1.1.7]
  V428_19980: membrane protein [K00424; EC 7.1.1.7]
  V428_01940: acyl-CoA desaturase [K00507; EC 1.14.19.1]
  V428_23190: ATP F0F1 synthase subunit alpha [K02111; EC 7.1.2.2, 7.2.2.1]
  V428_23180: ATP synthase F0F1 subunit beta [K02112; EC 7.1.2.2, 7.2.2.1]
  V428_23195: ATP F0F1 synthase subunit delta [K02113]
  atpC (V428_23175): ATP synthase F0F1 subunit epsilon [K02114]
  V428_23185: ATP F0F1 synthase subunit gamma [K02115]
  V428_16440: cytochrome o ubiquinol oxidase subunit III [K02299]
  V428_07330: fucose isomerase [K02431; EC 5.1.3.29]
  nagB (V428_08705): glucosamine-6-phosphate deaminase [K02564; EC 3.5.99.6]
  V428_00945: ADP-heptose--LPS heptosyltransferase [K02843; EC 2.4.99.24]
  V428_16400: trimethylamine N-oxide reductase cytochrome c-type subunit [K03532]
  V428_22290: cytochrome [K03532]
  V428_16390: molecular chaperone TorD [K03533]
  V428_18505: molecular chaperone TorD [K03533]
  V428_21480: cell division protein FtsI [K03587; EC 3.4.16.4]
  V428_12775: peptidoglycan transglycosylase [K03814; EC 2.4.99.28]
  V428_14215: NADH dehydrogenase [K03885; EC 1.6.5.9]
  V428_19430: peptidase [K05365; EC 2.4.99.28, 3.4.16.4]
  V428_17780: penicillin-sensitive transpeptidase [K05366; EC 2.4.99.28, 3.4.16.4]
  V428_09580: penicillin-binding protein [K05367; EC 2.4.99.28]
  V428_18070: penicillin-binding protein 2 [K05515; EC 3.4.16.4]
  V428_18095: D-alanyl-D-alanine carboxypeptidase [K07258; EC 3.4.16.4]
  V428_14420: D-alanyl-D-alanine carboxypeptidase [K07259; EC 3.4.16.4, 3.4.21.-]
  V428_09880: lipid carrier protein [K24843]

The pathway described above: Metabolic pathways - Aeromonas hydrophila subsp. hydrophila AL09-71
KEGG pathway ahr01100

## Modules complete in this genome
  Valine/isoleucine biosynthesis, pyruvate => valine / 2-oxobutanoate => isoleucine (M00019)
  Serine biosynthesis, glycerate-3P => serine (M00020)
  Cysteine biosynthesis, serine => cysteine (M00021)
  Shikimate pathway, phosphoenolpyruvate + erythrose-4P => chorismate (M00022)
  Tryptophan biosynthesis, chorismate => tryptophan (M00023)
  Phenylalanine biosynthesis, chorismate => phenylpyruvate => phenylalanine (M00024)
  Tyrosine biosynthesis, chorismate => HPP => tyrosine (M00025)
  GABA (gamma-Aminobutyrate) shunt (M00027)
  Riboflavin biosynthesis, plants and bacteria, GTP => riboflavin/FMN/FAD (M00125)
  Tetrahydrofolate biosynthesis, GTP => THF (M00126)
  Fumarate reductase, prokaryotes (M00150)
  Histidine biosynthesis, PRPP => histidine (M00026)
  Ornithine biosynthesis, glutamate => ornithine (M00028)
  Thiamine biosynthesis, prokaryotes, AIR (+ DXP/tyrosine) => TMP/TPP (M00127)
  De novo purine biosynthesis, PRPP + glutamine => IMP (M00048)
  Adenine ribonucleotide biosynthesis, IMP => ADP,ATP (M00049)
  Guanine ribonucleotide biosynthesis, IMP => GDP,GTP (M00050)
  De novo pyrimidine biosynthesis, glutamine (+ PRPP) => UMP (M00051)
  Pyrimidine ribonucleotide biosynthesis, UMP => UDP/UTP,CDP/CTP (M00052)
  Cytochrome c oxidase, cbb3-type (M00156)
  Deoxyribonucleotide biosynthesis, ADP/GDP/CDP/UDP => dATP/dGTP/dCTP/dUTP (M00053)
  Leucine degradation, leucine => acetoacetate + acetyl-CoA (M00036)
  beta-Oxidation, acyl-CoA synthesis (M00086)
  KDO2-lipid A biosynthesis, Raetz pathway, LpxL-LpxM type (M00060)
  CMP-KDO biosynthesis, ribulose-5P => CMP-KDO (M00063)
  ADP-LDmanHep biosynthesis, sedoheptulose-7P => ADP-LDmanHep (M00064)
  C1-unit interconversion, prokaryotes (M00140)
  Cytochrome bd ubiquinol oxidase (M00153)
  Tyrosine degradation, tyrosine => homogentisate (M00044)
  Histidine degradation, histidine => N-formiminoglutamate => glutamate (M00045)
  NADH:quinone oxidoreductase, prokaryotes (M00144)
  Citrate cycle, first carbon oxidation, oxaloacetate => 2-oxoglutarate (M00010)
  Citrate cycle, second carbon oxidation, 2-oxoglutarate => oxaloacetate (M00011)
  Glyoxylate cycle (M00012)
  Glycolysis, core module involving three-carbon compounds (M00002)
  Gluconeogenesis, oxaloacetate => fructose-6P (M00003)
  PRPP biosynthesis, ribose-5P => PRPP (M00005)
  Glycolysis (Embden-Meyerhof pathway), glucose => pyruvate (M00001)
  NAD biosynthesis, aspartate => quinolinate => NAD (M00115)
  Menaquinone biosynthesis, chorismate (+ polyprenyl-PP) => menaquinol (M00116)
  Ubiquinone biosynthesis, prokaryotes, chorismate (+ polyprenyl-PP) => ubiquinol (M00117)
  Glutathione biosynthesis, glutamate => glutathione (M00118)
  Pentose phosphate pathway, non-oxidative phase, fructose-6P => ribose-5P (M00007)
  Citrate cycle (TCA cycle, Krebs cycle) (M00009)
  Proline biosynthesis, glutamate => proline (M00015)
  Lysine biosynthesis, succinyl-DAP pathway, aspartate => lysine (M00016)
  Methionine biosynthesis, aspartate => homoserine => methionine (M00017)
  Threonine biosynthesis, aspartate => homoserine => threonine (M00018)
  Coenzyme A biosynthesis, pantothenate => CoA (M00120)
  Heme biosynthesis, plants and bacteria, glutamate => heme (M00121)
  Biotin biosynthesis, pimeloyl-ACP/CoA => biotin (M00123)
  Pyridoxal phosphate biosynthesis, erythrose-4P => pyridoxal-P (M00124)
  Assimilatory sulfate reduction, sulfate => H2S (M00176)
  UDP-Glc biosynthesis, Glc => UDP-Glc (M00549)
  Glycine cleavage system (M00621)
  Galactose degradation, Leloir pathway, galactose => alpha-D-glucose-1P (M00632)
  Und-P-alpha-L-Ara4N biosynthesis, UDP-Glc => UDP-L-Ara4FN => Und-P-alpha-L-Ara4N (M00761)
  UDP-Gal biosynthesis, Gal => UDP-Gal (M00554)
  Dissimilatory nitrate reduction, nitrate => ammonia (M00530)
  Isoleucine biosynthesis, threonine => 2-oxobutanoate => isoleucine (M00570)
  F-type ATPase, prokaryotes and chloroplasts (M00157)
  Phosphate acetyltransferase-acetate kinase pathway, acetyl-CoA => acetate (M00579)
  Leucine biosynthesis, 2-oxoisovalerate => 2-oxoisocaproate (M00432)
  Fatty acid biosynthesis, initiation (M00082)
  Fatty acid biosynthesis, elongation (M00083)
  CAM (Crassulacean acid metabolism), dark (M00168)
  Pyruvate oxidation, pyruvate => acetyl-CoA (M00307)
  beta-Oxidation (M00087)
  Phosphatidylethanolamine (PE) biosynthesis, PA => PS => PE (M00093)
  Arginine biosynthesis, ornithine => arginine (M00844)
  Siroheme biosynthesis, glutamyl-tRNA => siroheme (M00846)
  Glycogen degradation, glycogen => glucose-6P (M00855)
  Glycogen biosynthesis, glucose-1P => glycogen/starch (M00854)
  Lipoic acid biosynthesis, plants and bacteria, octanoyl-ACP => dihydrolipoyl-E2/H (M00881)
  Molybdenum cofactor biosynthesis, GTP => molybdenum cofactor (M00880)
  Pyrimidine deoxyribonucleotide biosynthesis, UDP => dTTP (M00938)
  Proline degradation, proline => glutamate (M00970)
  Guanine ribonucleotide degradation, GMP => Urate (M00959)
  UDP-GlcNAc biosynthesis, prokaryotes, Fru-6P => UDP-GlcNAc (M00909)
  Adenine ribonucleotide degradation, AMP => Urate (M00958)
  Ubiquinone biosynthesis, O2-independent, prokaryotes, chorismate (+ polyprenyl-PP) => ubiquinol (M00989)
  UDP-MurNAc biosynthesis, Fru-6P => UDP-MurNAc (M00995)
  GDP-L-Fuc biosynthesis, GDP-Man => GDP-L-Fuc (M01016)
  UDP-GlcA/GalA biosynthesis, UDP-Glc => UDP-GlcA => UDP-GalA (M00999)
  UDP-MurNAc biosynthesis, anhMurNAc => UDP-MurNAc (M00996)
  Methylcitrate cycle (M00982)
  Sulfur reduction, sulfur => sulfide (M00986)
